One subsystem of 306537.10 (emmamglass/PATHGENN), a genome-scale metabolic model of Corynebacterium jeikeium K411: 3 reactions and 1 gene.
The model file names no subsystems; reactions are grouped by the subsystem or pathway that their identifiers have in BiGG, VMH, KEGG or MetaCyc, so a group may be only a fragment of its pathway.
Identifiers like cjk:jk1941 are KEGG genes, often of other species, which seem to stand in for this genome's matching genes.

- FAD + OPC4-CoA <-> trans-2-Enoyl-OPC4-CoA + FADH2 in the cytosol. rxn07686 (EC 1.3.3.6), encoded by cjk:jk1941.
- OPC8-CoA + FAD <-> trans-2-Enoyl-OPC8-CoA + FADH2 in the cytosol. rxn07678 (EC 1.3.3.6), encoded by cjk:jk1941.
- OPC6-CoA + FAD <-> trans-2-Enoyl-OPC6-CoA + FADH2 in the cytosol. rxn07682 (EC 1.3.3.6), encoded by cjk:jk1941.

Subsystem: alpha-Linolenic acid metabolism